Transport, extracellular in Homo sapiens (part 3 of 19)
Subsystem of GeneralModel (HelikarLab/COMO), a genome-scale metabolic model of Homo sapiens. It holds 2693 reactions and 293 genes.

302. L-serine/L-cysteine Na-dependent exchange (Cys-L in)
   L-Cysteine [extracellular] + Sodium [extracellular] + L-Serine [cytoplasm] -> L-Cysteine [cytoplasm] + Sodium [cytoplasm] + L-Serine [extracellular]
   Genes: SLC1A4 or SLC1A5
   Evidence: PMID 14530974
   Note: SAB  see Kanai and Hediger 2004 (2003), PMID 14530974

303. CYSGLYexR
   L-Cysteine [cytoplasm] + Glycine [extracellular] <-> L-Cysteine [extracellular] + Glycine [cytoplasm]
   Genes: ((SLC3A2) and (SLC7A8)) or ((SLC7A10) and (SLC3A2))
   Note: Merged CYSGLYexR and CYSGLYex - (May 2011) IT

304. Transport of L-Cysteine into the intestinal cells by ATB0 transporter
   Chloride [extracellular] + L-Cysteine [extracellular] + 2 Sodium [extracellular] -> Chloride [cytoplasm] + L-Cysteine [cytoplasm] + 2 Sodium [cytoplasm]
   Genes: SLC6A14
   Evidence: PMID 18195088
   Note: ATB0 is both sodium and chloride coupled, with reaction stoichiometry 2Na+:1cl:1amino acid. The transporter is localted in the intestine, has a broad substrate specificity (both neutral and cationic amino acids), but is not involved in the transport of aspartate, glutamate and proline (PMID:18195088).

305. 2-Methylbutyrylglycine Transport, Extracellular
   2-Methylbutyrylglycine [cytoplasm] + Chloride [cytoplasm] + 3 Sodium [cytoplasm] <-> 2-Methylbutyrylglycine [extracellular] + Chloride [extracellular] + 3 Sodium [extracellular]
   Genes: SLC6A5
   Note: N-arachidonyl-glycine is one of a series of N-arachidonyl-amino acids that are derived from arachidonic acid. N-arachidonyl-glycine is produced in a wide range of tissues with greatest abundance in the spinal cord. Here we report that N-arachidonyl-glycine is a reversible and non-competitive inhibitor of glycine transport by GLYT2a, but has little effect on glycine transport by GLYT1b or gamma-amino butyric acid transport by GAT1. It has previously been reported that the activity of GLYT2a is down-regulated by protein kinase C and therefore we investigated whether the actions of N-arachidonyl-

306. Transport of beta alanine into the intestinal cells by beta transport system
   Beta-Alanine [extracellular] + Chloride [extracellular] + 2 Sodium [extracellular] -> Beta-Alanine [cytoplasm] + Chloride [cytoplasm] + 2 Sodium [cytoplasm]
   Genes: SLC6A6
   Evidence: PMID 18195088
   Note: beta transporter system requires chloride ions for optimal uptake of amino acids into the cells. Expressed on both apical and basolateral membranes of renal cells. Transports taurine and beta alanine. (PMID: 18195088)

307. B-alanine secretion via secretory vesicle (ATP driven), EC 2.3.1.65
   Beta-Alanine [cytoplasm] + ATP [cytoplasm] + H2O [cytoplasm] -> ADP [cytoplasm] + Beta-Alanine [extracellular] + H+ [cytoplasm] + Orthophosphate [cytoplasm]
   Genes: SLC32A1
   Note: SAB This reaction represents the ATP driven secretion of glu from the cell.  It leaves out the vesicle because a compartment is not available for that. ATP demand is not known for sure stoichiometrically, but 1:1 H coupling ratio is assumed, which could translate to 3 b-ala/ATP.

308. BALAPAT1tc
   Beta-Alanine [extracellular] + H+ [extracellular] -> Beta-Alanine [cytoplasm] + H+ [cytoplasm]
   Genes: SLC36A1
   Evidence: PMID 18400692, 18195088
   Note: PAT1 proton-amino acid co-transporter with 1:1 stoichiometry, does not discriminate between L and D isomers, located on the apical membrane of kidney and intestine (PMID: 18400692, PMID: 18195088).

309. Amino acid transporter ATB0+ Facilitated diffusion
   Beta-Alanine [cytoplasm] <-> Beta-Alanine [extracellular]

310. HMR 9602
   Beta-Alanine [extracellular] + 2 Chloride [extracellular] + 3 Sodium [extracellular] -> Beta-Alanine [cytoplasm] + 2 Chloride [cytoplasm] + 3 Sodium [cytoplasm]
   Genes: SLC6A12

311. CLCFTRte
   Chloride [cytoplasm] <-> Chloride [extracellular]
   Genes: CFTR

312. Chloride transport via bicarbonate countertransport (2:1)
   2 Chloride [extracellular] + Bicarbonate [cytoplasm] -> 2 Chloride [cytoplasm] + Bicarbonate [extracellular]
   Genes: SLC26A6

313. GABA Transport by Bgt
   4-Aminobutanoate [extracellular] + Chloride [extracellular] + Sodium [extracellular] <-> 4-Aminobutanoate [cytoplasm] + Chloride [cytoplasm] + Sodium [cytoplasm]
   Genes: SLC6A12

314. 4 aminobutyrate reversible transport in via proton symport
   4-Aminobutanoate [extracellular] + H+ [extracellular] <-> 4-Aminobutanoate [cytoplasm] + H+ [cytoplasm]
   Genes: SLC36A1

315. ABUTt4 LPAREN 2 RPAREN r
   4-Aminobutanoate [extracellular] + 2 Sodium [extracellular] <-> 4-Aminobutanoate [cytoplasm] + 2 Sodium [cytoplasm]
   Genes: SLC6A1 or SLC6A11 or SLC6A13 or SLC6A12

316. GABA secretion via secretory vesicle (ATP driven)
   4-Aminobutanoate [cytoplasm] + ATP [cytoplasm] + H2O [cytoplasm] -> 4-Aminobutanoate [extracellular] + ADP [cytoplasm] + H+ [cytoplasm] + Orthophosphate [cytoplasm]
   Genes: SLC32A1
   Note: SAB This reaction represents the ATP driven secretion of glu from the cell.  It leaves out the vesicle because a compartment is not available for that. ATP demand is not known for sure stoichiometrically, but 1:1 H coupling ratio is assumed, which could translate to 3 GABA/ATP.

317. HMR 9604
   4-Aminobutanoate [extracellular] + 2 Chloride [extracellular] + 3 Sodium [extracellular] -> 4-Aminobutanoate [cytoplasm] + 2 Chloride [cytoplasm] + 3 Sodium [cytoplasm]
   Genes: SLC6A12

318. GLYt7 LPAREN 211 RPAREN r
   Chloride [extracellular] + Glycine [extracellular] + 2 Sodium [extracellular] <-> Chloride [cytoplasm] + Glycine [cytoplasm] + 2 Sodium [cytoplasm]
   Genes: SLC6A9

319. GLYt7 LPAREN 311 RPAREN r
   Chloride [extracellular] + Glycine [extracellular] + 3 Sodium [extracellular] <-> Chloride [cytoplasm] + Glycine [cytoplasm] + 3 Sodium [cytoplasm]
   Genes: SLC6A5

320. Malonate Transport, Antiport with Chloride
   Malonate [cytoplasm] + Chloride [extracellular] <-> Malonate [extracellular] + Chloride [cytoplasm]
   Note: Competitive inhibition of malonate uptake by eosin and inorganic anions, strongly implies that a common route exists for both inorganic anions and organic dianions, namely the anion-exchange Band 3 protein. 14C-Malonate which is nonmetabolized in the erythrocyte, could be a useful probe for monitoring anion-exchange in reconstituted Band 3 systems.

321. Malonate Transport, Antiport with Bicarbonate
   Malonate [cytoplasm] + Bicarbonate [extracellular] <-> Malonate [extracellular] + Bicarbonate [cytoplasm]
   Note: Competitive inhibition of malonate uptake by eosin and inorganic anions, strongly implies that a common route exists for both inorganic anions and organic dianions, namely the anion-exchange Band 3 protein. 14C-Malonate which is nonmetabolized in the erythrocyte, could be a useful probe for monitoring anion-exchange in reconstituted Band 3 systems.

322. HMR 7903
   Malonate [cytoplasm] <-> Malonate [extracellular]

323. 12-Dehydrocholic acid transport via bicarbonate countertransport
   12-Dehydrocholic acid; 12-Oxodeoxycholic acid; 12oxo-3alpha,7alpha-Dihydroxy-5beta-cholan-24-oic acid [extracellular] + Bicarbonate [cytoplasm] <-> 12-Dehydrocholic acid; 12-Oxodeoxycholic acid; 12oxo-3alpha,7alpha-Dihydroxy-5beta-cholan-24-oic acid [cytoplasm] + Bicarbonate [extracellular]
   Genes: (SLCO1B3) or SLCO1B1 or SLC51B or (SLC51A)
   Note: Members of the organic anion transporting polypeptide (OATP) family (OATP1B1 and OATP1B3 in humans) in one of the main transporters on the sinusoidal membrane of the hepatocytes.  The heteromeric organic solute transporter alpha-beta (OST?-OST?; SLC51A, SLC51B) is the major transporter on the basolateral membrane of the ileocytes and colonocytes. AH

324. 12-Dehydrocholic acid ABC bile acid transporter
   12-Dehydrocholic acid; 12-Oxodeoxycholic acid; 12oxo-3alpha,7alpha-Dihydroxy-5beta-cholan-24-oic acid [cytoplasm] + ATP [cytoplasm] + H2O [cytoplasm] -> 12-Dehydrocholic acid; 12-Oxodeoxycholic acid; 12oxo-3alpha,7alpha-Dihydroxy-5beta-cholan-24-oic acid [extracellular] + ADP [cytoplasm] + H+ [cytoplasm] + Orthophosphate [cytoplasm]
   Genes: (ABCC3) or ABCB11 or ABCC2 or (ABCC4)
   Note: The bile salt export pump (BSEP; ABCB11) is the major transporter on the canalicular membrane of the hepatocytes.  MRP3 and MRP4 also contribute. Bile acids in the ileocyte are exported across the apical membrane by MRP2 and across the basolateral membrane by MRP3. Colonocytes also have the MRP3 transporter. Note that affinity of MRP3 for unglucuronidated BAs is low. AH

325. 12-Dehydrocholic acid transport via sodium cotransport
   12-Dehydrocholic acid; 12-Oxodeoxycholic acid; 12oxo-3alpha,7alpha-Dihydroxy-5beta-cholan-24-oic acid [extracellular] + 2 Sodium [extracellular] -> 12-Dehydrocholic acid; 12-Oxodeoxycholic acid; 12oxo-3alpha,7alpha-Dihydroxy-5beta-cholan-24-oic acid [cytoplasm] + 2 Sodium [cytoplasm]
   Genes: (SLC10A1) or (SLC10A2)
   Note: The Na+-taurocholic acid co-transporting polypeptide (NTCP; SLC10A1) is one of the main transporters on the sinusoidal membrane of the hepatocytes. The apical sodium dependent bile acid transporter (ASBT; SLC10A2) is the major transporter on the brush border membrane of  the ileal enterocyte. AH

326. Bicarbonate transport (Na/HCO3 1:2 cotransport)
   2 Bicarbonate [extracellular] + Sodium [extracellular] <-> 2 Bicarbonate [cytoplasm] + Sodium [cytoplasm]
   Genes: SLC4A5 or SLC4A4

327. 3-Dehydrochenodeoxycholic acid transport via bicarbonate countertransport
   3-Dehydrochenodeoxychollyc acid; 7oxo-3alpha-hydroxy-5beta-cholan-24-oic acid [extracellular] + Bicarbonate [cytoplasm] <-> 3-Dehydrochenodeoxychollyc acid; 7oxo-3alpha-hydroxy-5beta-cholan-24-oic acid [cytoplasm] + Bicarbonate [extracellular]
   Genes: ((SLCO1B3)) or ((SLCO1B1)) or ((SLC51B)) or ((SLC51A))
   Note: Members of the organic anion transporting polypeptide (OATP) family (OATP1B1 and OATP1B3 in humans) in one of the main transporters on the sinusoidal membrane of the hepatocytes.  The heteromeric organic solute transporter alpha-beta (OST?-OST?; SLC51A, SLC51B) is the major transporter on the basolateral membrane of the ileocytes and colonocytes. AH

328. 3-Dehydrochenodeoxycholic acid ABC bile acid transporter
   3-Dehydrochenodeoxychollyc acid; 7oxo-3alpha-hydroxy-5beta-cholan-24-oic acid [cytoplasm] + ATP [cytoplasm] + H2O [cytoplasm] -> 3-Dehydrochenodeoxychollyc acid; 7oxo-3alpha-hydroxy-5beta-cholan-24-oic acid [extracellular] + ADP [cytoplasm] + H+ [cytoplasm] + Orthophosphate [cytoplasm]
   Genes: (ABCC3) or ABCB11 or ABCC2 or (ABCC4)
   Note: The bile salt export pump (BSEP; ABCB11) is the major transporter on the canalicular membrane of the hepatocytes.  MRP3 and MRP4 also contribute. Bile acids in the ileocyte are exported across the apical membrane by MRP2 and across the basolateral membrane by MRP3. Colonocytes also have the MRP3 transporter. Note that affinity of MRP3 for unglucuronidated BAs is low. AH

329. 3-Dehydrochenodeoxycholic acid transport via sodium cotransport
   3-Dehydrochenodeoxychollyc acid; 7oxo-3alpha-hydroxy-5beta-cholan-24-oic acid [extracellular] + 2 Sodium [extracellular] -> 3-Dehydrochenodeoxychollyc acid; 7oxo-3alpha-hydroxy-5beta-cholan-24-oic acid [cytoplasm] + 2 Sodium [cytoplasm]
   Genes: ((SLC10A1)) or ((SLC10A2))
   Note: The Na+-taurocholic acid co-transporting polypeptide (NTCP; SLC10A1) is one of the main transporters on the sinusoidal membrane of the hepatocytes. The apical sodium dependent bile acid transporter (ASBT; SLC10A2) is the major transporter on the brush border membrane of  the ileal enterocyte. AH

330. 3-Dehydrocholic acid  transport via bicarbonate countertransport
   3-Dehydrocholic acid; 3oxo-7alpha,12alpha-Dihydroxy-5beta-cholan-24-oic acid [extracellular] + Bicarbonate [cytoplasm] <-> 3-Dehydrocholic acid; 3oxo-7alpha,12alpha-Dihydroxy-5beta-cholan-24-oic acid [cytoplasm] + Bicarbonate [extracellular]
   Genes: ((SLCO1B3)) or ((SLCO1B1)) or ((SLC51B)) or ((SLC51A))
   Note: Members of the organic anion transporting polypeptide (OATP) family (OATP1B1 and OATP1B3 in humans) in one of the main transporters on the sinusoidal membrane of the hepatocytes.  The heteromeric organic solute transporter alpha-beta (OST?-OST?; SLC51A, SLC51B) is the major transporter on the basolateral membrane of the ileocytes and colonocytes. AH

331. 3-Dehydrocholic acid  ABC bile acid transporter
   3-Dehydrocholic acid; 3oxo-7alpha,12alpha-Dihydroxy-5beta-cholan-24-oic acid [cytoplasm] + ATP [cytoplasm] + H2O [cytoplasm] -> 3-Dehydrocholic acid; 3oxo-7alpha,12alpha-Dihydroxy-5beta-cholan-24-oic acid [extracellular] + ADP [cytoplasm] + H+ [cytoplasm] + Orthophosphate [cytoplasm]
   Genes: (ABCC3) or ABCB11 or ABCC2 or (ABCC4)
   Note: The bile salt export pump (BSEP; ABCB11) is the major transporter on the canalicular membrane of the hepatocytes.  MRP3 and MRP4 also contribute. Bile acids in the ileocyte are exported across the apical membrane by MRP2 and across the basolateral membrane by MRP3. Colonocytes also have the MRP3 transporter. Note that affinity of MRP3 for unglucuronidated BAs is low. AH

332. 3-Dehydrocholic acid  transport via sodium cotransport
   3-Dehydrocholic acid; 3oxo-7alpha,12alpha-Dihydroxy-5beta-cholan-24-oic acid [extracellular] + 2 Sodium [extracellular] -> 3-Dehydrocholic acid; 3oxo-7alpha,12alpha-Dihydroxy-5beta-cholan-24-oic acid [cytoplasm] + 2 Sodium [cytoplasm]
   Genes: ((SLC10A1)) or ((SLC10A2))
   Note: The Na+-taurocholic acid co-transporting polypeptide (NTCP; SLC10A1) is one of the main transporters on the sinusoidal membrane of the hepatocytes. The apical sodium dependent bile acid transporter (ASBT; SLC10A2) is the major transporter on the brush border membrane of  the ileal enterocyte. AH

333. 3-dehydro-deoxycholic acid transport via bicarbonate countertransport
   3-dehydro-Deoxycholate [extracellular] + Bicarbonate [cytoplasm] <-> 3-dehydro-Deoxycholate [cytoplasm] + Bicarbonate [extracellular]
   Genes: ((SLCO1B3)) or ((SLCO1B1)) or ((SLC51B)) or ((SLC51A))
   Note: Members of the organic anion transporting polypeptide (OATP) family (OATP1B1 and OATP1B3 in humans) in one of the main transporters on the sinusoidal membrane of the hepatocytes.  The heteromeric organic solute transporter alpha-beta (OST?-OST?; SLC51A, SLC51B) is the major transporter on the basolateral membrane of the ileocytes and colonocytes. AH

334. 3-dehydro-deoxycholic acid ABC bile acid transporter
   3-dehydro-Deoxycholate [cytoplasm] + ATP [cytoplasm] + H2O [cytoplasm] -> 3-dehydro-Deoxycholate [extracellular] + ADP [cytoplasm] + H+ [cytoplasm] + Orthophosphate [cytoplasm]
   Genes: (ABCC3) or ABCB11 or (ABCC2)
   Note: The bile salt export pump (BSEP; ABCB11) is the major transporter on the canalicular membrane of the hepatocytes.  Bile acids in the ileocyte are exported across the apical membrane by MRP2 and across the basolateral membrane by MRP3. Colonocytes also have the MRP3 transporter. Note that affinity of MRP3 for unglucuronidated BAs is low. AH

335. 3-dehydro-deoxycholic acid transport via sodium cotransport
   3-dehydro-Deoxycholate [extracellular] + 2 Sodium [extracellular] -> 3-dehydro-Deoxycholate [cytoplasm] + 2 Sodium [cytoplasm]
   Genes: ((SLC10A1)) or ((SLC10A2))
   Note: The Na+-taurocholic acid co-transporting polypeptide (NTCP; SLC10A1) is one of the main transporters on the sinusoidal membrane of the hepatocytes. The apical sodium dependent bile acid transporter (ASBT; SLC10A2) is the major transporter on the brush border membrane of  the ileal enterocyte. AH

336. 3-dehydro-lithocholic acid transport via bicarbonate countertransport
   3-dehydro-Lithocholate [extracellular] + Bicarbonate [cytoplasm] <-> 3-dehydro-Lithocholate [cytoplasm] + Bicarbonate [extracellular]
   Genes: ((SLCO1B3)) or ((SLCO1B1)) or ((SLC51B)) or ((SLC51A))
   Note: Members of the organic anion transporting polypeptide (OATP) family (OATP1B1 and OATP1B3 in humans) in one of the main transporters on the sinusoidal membrane of the hepatocytes.  The heteromeric organic solute transporter alpha-beta (OST?-OST?; SLC51A, SLC51B) is the major transporter on the basolateral membrane of the ileocytes and colonocytes. AH

337. 3-dehydro-lithocholic acid ABC bile acid transporter
   3-dehydro-Lithocholate [cytoplasm] + ATP [cytoplasm] + H2O [cytoplasm] -> 3-dehydro-Lithocholate [extracellular] + ADP [cytoplasm] + H+ [cytoplasm] + Orthophosphate [cytoplasm]
   Genes: (ABCC3) or ABCB11 or (ABCC2)
   Note: The bile salt export pump (BSEP; ABCB11) is the major transporter on the canalicular membrane of the hepatocytes.  Bile acids in the ileocyte are exported across the apical membrane by MRP2 and across the basolateral membrane by MRP3. Colonocytes also have the MRP3 transporter. Note that affinity of MRP3 for unglucuronidated BAs is low. AH

338. 3-dehydro-lithocholic acid transport via sodium cotransport
   3-dehydro-Lithocholate [extracellular] + 2 Sodium [extracellular] -> 3-dehydro-Lithocholate [cytoplasm] + 2 Sodium [cytoplasm]
   Genes: ((SLC10A1)) or ((SLC10A2))
   Note: The Na+-taurocholic acid co-transporting polypeptide (NTCP; SLC10A1) is one of the main transporters on the sinusoidal membrane of the hepatocytes. The apical sodium dependent bile acid transporter (ASBT; SLC10A2) is the major transporter on the brush border membrane of  the ileal enterocyte. AH

339. Bicarbonate transport (Na/HCO3 1:3 cotransport)
   3 Bicarbonate [extracellular] + Sodium [extracellular] <-> 3 Bicarbonate [cytoplasm] + Sodium [cytoplasm]
   Genes: SLC4A5 or SLC4A4
   Note: Na/hco3 co-transporter, expressed at the basolateral side, meant for uptake of hco3, expressed highly in the intestine (NBC1).

340. 7-Dehydrochenodeoxycholic acid transport via bicarbonate countertransport
   7-Dehydrochenodeoxycholic acid; 7oxo-3alpha-hydroxy-5beta-cholan-24-oic acid [extracellular] + Bicarbonate [cytoplasm] <-> 7-Dehydrochenodeoxycholic acid; 7oxo-3alpha-hydroxy-5beta-cholan-24-oic acid [cytoplasm] + Bicarbonate [extracellular]
   Genes: ((SLCO1B3)) or ((SLCO1B1)) or ((SLC51B)) or ((SLC51A))
   Note: Members of the organic anion transporting polypeptide (OATP) family (OATP1B1 and OATP1B3 in humans) in one of the main transporters on the sinusoidal membrane of the hepatocytes.  The heteromeric organic solute transporter alpha-beta (OST?-OST?; SLC51A, SLC51B) is the major transporter on the basolateral membrane of the ileocytes and colonocytes. AH

341. 7-Dehydrochenodeoxycholic acid ABC bile acid transporter
   7-Dehydrochenodeoxycholic acid; 7oxo-3alpha-hydroxy-5beta-cholan-24-oic acid [cytoplasm] + ATP [cytoplasm] + H2O [cytoplasm] -> 7-Dehydrochenodeoxycholic acid; 7oxo-3alpha-hydroxy-5beta-cholan-24-oic acid [extracellular] + ADP [cytoplasm] + H+ [cytoplasm] + Orthophosphate [cytoplasm]
   Genes: (ABCC3) or ABCB11 or ABCC2 or (ABCC4)
   Note: The bile salt export pump (BSEP; ABCB11) is the major transporter on the canalicular membrane of the hepatocytes.  MRP3 and MRP4 also contribute. Bile acids in the ileocyte are exported across the apical membrane by MRP2 and across the basolateral membrane by MRP3. Colonocytes also have the MRP3 transporter. Note that affinity of MRP3 for unglucuronidated BAs is low. AH

342. 7-Dehydrochenodeoxycholic acid transport via sodium cotransport
   7-Dehydrochenodeoxycholic acid; 7oxo-3alpha-hydroxy-5beta-cholan-24-oic acid [extracellular] + 2 Sodium [extracellular] -> 7-Dehydrochenodeoxycholic acid; 7oxo-3alpha-hydroxy-5beta-cholan-24-oic acid [cytoplasm] + 2 Sodium [cytoplasm]
   Genes: ((SLC10A1)) or ((SLC10A2))
   Note: The Na+-taurocholic acid co-transporting polypeptide (NTCP; SLC10A1) is one of the main transporters on the sinusoidal membrane of the hepatocytes. The apical sodium dependent bile acid transporter (ASBT; SLC10A2) is the major transporter on the brush border membrane of  the ileal enterocyte. AH

343. 7-Dehydrocholic acid transport via bicarbonate countertransport
   7-Dehydrocholic acid; 7-Oxodeoxycholic acid; 7oxo-3alpha,12alpha-Dihydroxy-5beta-cholan-24-oic acid [extracellular] + Bicarbonate [cytoplasm] <-> 7-Dehydrocholic acid; 7-Oxodeoxycholic acid; 7oxo-3alpha,12alpha-Dihydroxy-5beta-cholan-24-oic acid [cytoplasm] + Bicarbonate [extracellular]
   Genes: ((SLCO1B3)) or ((SLCO1B1)) or ((SLC51B)) or ((SLC51A))
   Note: Members of the organic anion transporting polypeptide (OATP) family (OATP1B1 and OATP1B3 in humans) in one of the main transporters on the sinusoidal membrane of the hepatocytes.  The heteromeric organic solute transporter alpha-beta (OST?-OST?; SLC51A, SLC51B) is the major transporter on the basolateral membrane of the ileocytes and colonocytes. AH

344. 7-Dehydrocholic acid ABC bile acid transporter
   7-Dehydrocholic acid; 7-Oxodeoxycholic acid; 7oxo-3alpha,12alpha-Dihydroxy-5beta-cholan-24-oic acid [cytoplasm] + ATP [cytoplasm] + H2O [cytoplasm] -> 7-Dehydrocholic acid; 7-Oxodeoxycholic acid; 7oxo-3alpha,12alpha-Dihydroxy-5beta-cholan-24-oic acid [extracellular] + ADP [cytoplasm] + H+ [cytoplasm] + Orthophosphate [cytoplasm]
   Genes: (ABCC3) or ABCB11 or ABCC2 or (ABCC4)
   Note: The bile salt export pump (BSEP; ABCB11) is the major transporter on the canalicular membrane of the hepatocytes.  MRP3 and MRP4 also contribute. Bile acids in the ileocyte are exported across the apical membrane by MRP2 and across the basolateral membrane by MRP3. Colonocytes also have the MRP3 transporter. Note that affinity of MRP3 for unglucuronidated BAs is low. AH

345. 7-Dehydrocholic acid transport via sodium cotransport
   7-Dehydrocholic acid; 7-Oxodeoxycholic acid; 7oxo-3alpha,12alpha-Dihydroxy-5beta-cholan-24-oic acid [extracellular] + 2 Sodium [extracellular] -> 7-Dehydrocholic acid; 7-Oxodeoxycholic acid; 7oxo-3alpha,12alpha-Dihydroxy-5beta-cholan-24-oic acid [cytoplasm] + 2 Sodium [cytoplasm]
   Genes: ((SLC10A1)) or ((SLC10A2))
   Note: The Na+-taurocholic acid co-transporting polypeptide (NTCP; SLC10A1) is one of the main transporters on the sinusoidal membrane of the hepatocytes. The apical sodium dependent bile acid transporter (ASBT; SLC10A2) is the major transporter on the brush border membrane of  the ileal enterocyte. AH

346. Bilirubin beta-diglucuronide transport via bicarbonate countertransport
   Bis(Beta-Glucosyluronate)Bilirubin [extracellular] + Bicarbonate [cytoplasm] <-> Bis(Beta-Glucosyluronate)Bilirubin [cytoplasm] + Bicarbonate [extracellular]
   Genes: SLCO1B1

347. Bilirubin beta-diglucuronide transport MDR
   ATP [cytoplasm] + Bis(Beta-Glucosyluronate)Bilirubin [cytoplasm] + H2O [cytoplasm] -> ADP [cytoplasm] + Bis(Beta-Glucosyluronate)Bilirubin [extracellular] + H+ [cytoplasm] + Orthophosphate [cytoplasm]
   Genes: ABCC1 or ABCC2 or ABCC3

348. Resistance-Nodulation-Cell Division (RND) TCDB:2.A.60.1.5
   Bis(Beta-Glucosyluronate)Bilirubin [extracellular] + Reduced Glutathione [cytoplasm] + Bicarbonate [cytoplasm] <-> Bis(Beta-Glucosyluronate)Bilirubin [cytoplasm] + Reduced Glutathione [extracellular] + Bicarbonate [extracellular]
   Genes: SLCO1B1

349. Organic anion transporter 5 Utilized transport
   Bis(Beta-Glucosyluronate)Bilirubin [extracellular] <-> Bis(Beta-Glucosyluronate)Bilirubin [cytoplasm]
   Genes: SLC22A10

350. Resistance-Nodulation-Cell Division (RND) TCDB:2.A.60.1.14
   Cholate [extracellular] + Reduced Glutathione [cytoplasm] + Bicarbonate [cytoplasm] <-> Cholate [cytoplasm] + Reduced Glutathione [extracellular] + Bicarbonate [extracellular]
   Genes: SLCO1A2

351. Cholate transport via bicarbonate countertransport
   Cholate [extracellular] + Bicarbonate [cytoplasm] <-> Cholate [cytoplasm] + Bicarbonate [extracellular]
   Genes: SLCO1A2 or SLCO1B1

352. ABC bile acid transporter, EC 2.7.7.15
   ATP [cytoplasm] + Cholate [cytoplasm] + H2O [cytoplasm] -> ADP [cytoplasm] + Cholate [extracellular] + H+ [cytoplasm] + Orthophosphate [cytoplasm]
   Genes: ABCC3 or ABCB11
   Note: for bile acid secretion into bile NJ

353. Cholate transport via sodium cotransport
   Cholate [extracellular] + 2 Sodium [extracellular] -> Cholate [cytoplasm] + 2 Sodium [cytoplasm]
   Genes: SLC10A1 or SLC10A2
   Note: electrogenic uptake NJ

354. Resistance-Nodulation-Cell Division (RND) TCDB:2.A.60.1.14
   Glutathionyl-Leuc4 [cytoplasm] + Cholate [extracellular] + Bicarbonate [cytoplasm] -> Glutathionyl-Leuc4 [extracellular] + Cholate [cytoplasm] + Bicarbonate [extracellular]
   Genes: SLCO1A2

355. Resistance-Nodulation-Cell Division (RND) TCDB:2.A.60.1.14
   Glutathionyl-Leuc4 [extracellular] + Bicarbonate [extracellular] + Histamine [cytoplasm] -> Glutathionyl-Leuc4 [cytoplasm] + Bicarbonate [cytoplasm] + Histamine [extracellular]
   Genes: SLCO1A2

356. ATP-binding Cassette (ABC) TCDB:3.A.1.208.15, EC 2.3.1.86
   Glutathionyl-Leuc4 [cytoplasm] + ATP [cytoplasm] + H2O [cytoplasm] -> Glutathionyl-Leuc4 [extracellular] + ADP [cytoplasm] + H+ [cytoplasm] + Orthophosphate [cytoplasm]
   Genes: ABCC5

357. Resistance-Nodulation-Cell Division (RND) TCDB:2.A.60.1.14
   Glutathionyl-Leuc4 [extracellular] + Bicarbonate [extracellular] + Norepinephrine [cytoplasm] -> Glutathionyl-Leuc4 [cytoplasm] + Bicarbonate [cytoplasm] + Norepinephrine [extracellular]
   Genes: SLCO1A2

358. Resistance-Nodulation-Cell Division (RND) TCDB:2.A.60.1.14
   Glutathionyl-Leuc4 [cytoplasm] + Glycocholate [extracellular] + Bicarbonate [cytoplasm] -> Glutathionyl-Leuc4 [extracellular] + Glycocholate [cytoplasm] + Bicarbonate [extracellular]
   Genes: SLCO1A2

359. Resistance-Nodulation-Cell Division (RND) TCDB:2.A.60.1.14
   Glutathionyl-Leuc4 [extracellular] + Bicarbonate [extracellular] + Serotonin [cytoplasm] -> Glutathionyl-Leuc4 [cytoplasm] + Bicarbonate [cytoplasm] + Serotonin [extracellular]
   Genes: SLCO1A2

360. Resistance-Nodulation-Cell Division (RND) TCDB:2.A.60.1.14
   Chenodeoxycholate [extracellular] + Glutathionyl-Leuc4 [cytoplasm] + Bicarbonate [cytoplasm] -> Chenodeoxycholate [cytoplasm] + Glutathionyl-Leuc4 [extracellular] + Bicarbonate [extracellular]
   Genes: SLCO1A2

361. Formation of Sulfochenodeoxycholate
   Chenodeoxycholate + 3'-Phosphoadenylyl Sulfate -> Sulfochenodeoxycholate + H+ + Adenosine 3,5-Bismonophosphate  (cytoplasm)
   Genes: SULT2A1

362. Chenodeoxycholic acid 3-sulfate transport via bicarbonate countertransport
   Sulfochenodeoxycholate [extracellular] + Bicarbonate [cytoplasm] <-> Sulfochenodeoxycholate [cytoplasm] + Bicarbonate [extracellular]
   Genes: (SLCO1B3) or (SLCO1B1)
   Note: Sulfated bile acids are taken up by OATP family transporters into hepatocytes.

363. Transport of Bile Acid, Sulfochenodeoxycholate, Active Transport
   Sulfochenodeoxycholate [cytoplasm] + ATP [cytoplasm] + H2O [cytoplasm] -> Sulfochenodeoxycholate [extracellular] + ADP [cytoplasm] + H+ [cytoplasm] + Orthophosphate [cytoplasm]
   Genes: ABCC3 or ABCC4 or ABCC2 or ABCG2

364. Glycoside-Pentoside-Hexuronide (GPH):Cation Symporter TCDB:2.A.28.1.1
   Sulfochenodeoxycholate [extracellular] + 2 Sodium [extracellular] -> Sulfochenodeoxycholate [cytoplasm] + 2 Sodium [cytoplasm]
   Genes: SLC10A1

365. Resistance-Nodulation-Cell Division (RND) TCDB:2.A.60.1.14
   Glutathionyl-Leuc4 [cytoplasm] + Sulfochenodeoxycholate [extracellular] + Bicarbonate [cytoplasm] -> Glutathionyl-Leuc4 [extracellular] + Sulfochenodeoxycholate [cytoplasm] + Bicarbonate [extracellular]
   Genes: SLCO1A2

366. Resistance-Nodulation-Cell Division (RND) TCDB:2.A.60.1.14
   Glutathionyl-Leuc4 [extracellular] + Acetylcholine [cytoplasm] + Bicarbonate [extracellular] -> Glutathionyl-Leuc4 [cytoplasm] + Acetylcholine [extracellular] + Bicarbonate [cytoplasm]
   Genes: SLCO1A2

367. Resistance-Nodulation-Cell Division (RND) TCDB:2.A.60.1.14
   Glutathionyl-Leuc4 [cytoplasm] + Bicarbonate [cytoplasm] + Taurocholic acid [extracellular] -> Glutathionyl-Leuc4 [extracellular] + Bicarbonate [extracellular] + Taurocholic acid [cytoplasm]
   Genes: SLCO1A2

368. Resistance-Nodulation-Cell Division (RND) TCDB:2.A.60.1.14
   Glutathionyl-Leuc4 [extracellular] + Dopamine [cytoplasm] + Bicarbonate [extracellular] -> Glutathionyl-Leuc4 [cytoplasm] + Dopamine [extracellular] + Bicarbonate [cytoplasm]
   Genes: SLCO1A2

369. Resistance-Nodulation-Cell Division (RND) TCDB:2.A.60.1.14
   Glutathionyl-Leuc4 [cytoplasm] + Bicarbonate [cytoplasm] + Taurochenodeoxycholate [extracellular] -> Glutathionyl-Leuc4 [extracellular] + Bicarbonate [extracellular] + Taurochenodeoxycholate [cytoplasm]
   Genes: SLCO1A2

370. Bilirubin monoglucuronide transport via bicarbonate countertransport
   Mono(Glucosyluronic Acid)Bilirubin [extracellular] + Bicarbonate [cytoplasm] <-> Mono(Glucosyluronic Acid)Bilirubin [cytoplasm] + Bicarbonate [extracellular]
   Genes: SLCO1B1 or SLCO1B3

371. Bilirubin monoglucuronide transport MDR
   ATP [cytoplasm] + Mono(Glucosyluronic Acid)Bilirubin [cytoplasm] + H2O [cytoplasm] -> ADP [cytoplasm] + Mono(Glucosyluronic Acid)Bilirubin [extracellular] + H+ [cytoplasm] + Orthophosphate [cytoplasm]
   Genes: ABCC1

372. Resistance-Nodulation-Cell Division (RND) TCDB:2.A.60.1.5
   Mono(Glucosyluronic Acid)Bilirubin [extracellular] + Reduced Glutathione [cytoplasm] + Bicarbonate [cytoplasm] <-> Mono(Glucosyluronic Acid)Bilirubin [cytoplasm] + Reduced Glutathione [extracellular] + Bicarbonate [extracellular]
   Genes: SLCO1B1

373. Organic anion transporter 5 Utilized transport
   Mono(Glucosyluronic Acid)Bilirubin [extracellular] <-> Mono(Glucosyluronic Acid)Bilirubin [cytoplasm]
   Genes: SLC22A10

374. Resistance-Nodulation-Cell Division (RND) TCDB:2.A.60.1.14
   Glycocholate [extracellular] + Reduced Glutathione [cytoplasm] + Bicarbonate [cytoplasm] <-> Glycocholate [cytoplasm] + Reduced Glutathione [extracellular] + Bicarbonate [extracellular]
   Genes: SLCO1A2

375. Glycocholate transport via bicarbonate countertransport
   Glycocholate [extracellular] + Bicarbonate [cytoplasm] <-> Glycocholate [cytoplasm] + Bicarbonate [extracellular]
   Genes: SLCO1A2 or SLCO1B3 or SLCO1B1

376. ABC bile acid transporter
   ATP [cytoplasm] + Glycocholate [cytoplasm] + H2O [cytoplasm] -> ADP [cytoplasm] + Glycocholate [extracellular] + H+ [cytoplasm] + Orthophosphate [cytoplasm]
   Genes: ABCC3 or ABCB11 or ABCC11
   Note: for bile acid secretion into bile NJ

377. Glycocholate transport via sodium cotransport
   Glycocholate [extracellular] + 2 Sodium [extracellular] -> Glycocholate [cytoplasm] + 2 Sodium [cytoplasm]
   Genes: SLC10A1 or SLC10A2
   Note: electrogenic uptake NJ

378. Bile acid intracellular transport
   Glycocholate [extracellular] <-> Glycocholate [cytoplasm]
   Note: unknown mechanism, however bile acids need to be secreted out of the cell NJ

379. Glycoside-Pentoside-Hexuronide (Gph):Cation Symporter Tcdb:2.A.28.1.1
   Glycocholate [extracellular] + Sodium [extracellular] -> Glycocholate [cytoplasm] + Sodium [cytoplasm]
   Genes: SLC10A1

380. Resistance-Nodulation-Cell Division (RND) TCDB:2.A.60.1.14
   1-(S-Glutathionyl)-2,4-Dinitrobenzene [cytoplasm] + Glycocholate [extracellular] + Bicarbonate [cytoplasm] -> 1-(S-Glutathionyl)-2,4-Dinitrobenzene [extracellular] + Glycocholate [cytoplasm] + Bicarbonate [extracellular]
   Genes: SLCO1A2

381. Resistance-Nodulation-Cell Division (RND) TCDB:2.A.60.1.14
   1-(S-Glutathionyl)-2,4-Dinitrobenzene [extracellular] + Bicarbonate [extracellular] + Histamine [cytoplasm] -> 1-(S-Glutathionyl)-2,4-Dinitrobenzene [cytoplasm] + Bicarbonate [cytoplasm] + Histamine [extracellular]
   Genes: SLCO1A2

382. ATP-binding Cassette (ABC) TCDB:3.A.1.208.15, EC 2.3.1.86
   1-(S-Glutathionyl)-2,4-Dinitrobenzene [cytoplasm] + ATP [cytoplasm] + H2O [cytoplasm] -> 1-(S-Glutathionyl)-2,4-Dinitrobenzene [extracellular] + ADP [cytoplasm] + H+ [cytoplasm] + Orthophosphate [cytoplasm]
   Genes: ABCC5

383. Resistance-Nodulation-Cell Division (RND) TCDB:2.A.60.1.14
   1-(S-Glutathionyl)-2,4-Dinitrobenzene [extracellular] + Bicarbonate [extracellular] + Norepinephrine [cytoplasm] -> 1-(S-Glutathionyl)-2,4-Dinitrobenzene [cytoplasm] + Bicarbonate [cytoplasm] + Norepinephrine [extracellular]
   Genes: SLCO1A2

384. Resistance-Nodulation-Cell Division (RND) TCDB:2.A.60.1.14
   1-(S-Glutathionyl)-2,4-Dinitrobenzene [cytoplasm] + Cholate [extracellular] + Bicarbonate [cytoplasm] -> 1-(S-Glutathionyl)-2,4-Dinitrobenzene [extracellular] + Cholate [cytoplasm] + Bicarbonate [extracellular]
   Genes: SLCO1A2

385. Resistance-Nodulation-Cell Division (RND) TCDB:2.A.60.1.14
   1-(S-Glutathionyl)-2,4-Dinitrobenzene [extracellular] + Bicarbonate [extracellular] + Serotonin [cytoplasm] -> 1-(S-Glutathionyl)-2,4-Dinitrobenzene [cytoplasm] + Bicarbonate [cytoplasm] + Serotonin [extracellular]
   Genes: SLCO1A2

386. Resistance-Nodulation-Cell Division (RND) TCDB:2.A.60.1.14
   Chenodeoxycholate [extracellular] + 1-(S-Glutathionyl)-2,4-Dinitrobenzene [cytoplasm] + Bicarbonate [cytoplasm] -> Chenodeoxycholate [cytoplasm] + 1-(S-Glutathionyl)-2,4-Dinitrobenzene [extracellular] + Bicarbonate [extracellular]
   Genes: SLCO1A2

387. ATP-binding Cassette (ABC) TCDB:3.A.1.208.2
   Chenodeoxycholate [cytoplasm] + ATP [cytoplasm] + H2O [cytoplasm] -> Chenodeoxycholate [extracellular] + ADP [cytoplasm] + H+ [cytoplasm] + Orthophosphate [cytoplasm]
   Genes: ABCC2

388. Glycoside-Pentoside-Hexuronide (GPH):Cation Symporter TCDB:2.A.28.1.1
   Chenodeoxycholate [extracellular] + 2 Sodium [extracellular] -> Chenodeoxycholate [cytoplasm] + 2 Sodium [cytoplasm]
   Genes: SLC10A1

389. Resistance-Nodulation-Cell Division (RND) TCDB:2.A.60.1.14
   Chenodeoxycholate [extracellular] + S-Glutathionyl-Ethacrynic-Acid [cytoplasm] + Bicarbonate [cytoplasm] -> Chenodeoxycholate [cytoplasm] + S-Glutathionyl-Ethacrynic-Acid [extracellular] + Bicarbonate [extracellular]
   Genes: SLCO1A2

390. Resistance-Nodulation-Cell Division (RND) TCDB:2.A.60.1.14
   S-Glutathionyl-Ethacrynic-Acid [extracellular] + Bicarbonate [extracellular] + Histamine [cytoplasm] -> S-Glutathionyl-Ethacrynic-Acid [cytoplasm] + Bicarbonate [cytoplasm] + Histamine [extracellular]
   Genes: SLCO1A2

391. ATP-binding Cassette (ABC) TCDB:3.A.1.208.15, EC 2.3.1.86
   S-Glutathionyl-Ethacrynic-Acid [cytoplasm] + ATP [cytoplasm] + H2O [cytoplasm] -> S-Glutathionyl-Ethacrynic-Acid [extracellular] + ADP [cytoplasm] + H+ [cytoplasm] + Orthophosphate [cytoplasm]
   Genes: ABCC5

392. Resistance-Nodulation-Cell Division (RND) TCDB:2.A.60.1.14
   S-Glutathionyl-Ethacrynic-Acid [extracellular] + Bicarbonate [extracellular] + Norepinephrine [cytoplasm] -> S-Glutathionyl-Ethacrynic-Acid [cytoplasm] + Bicarbonate [cytoplasm] + Norepinephrine [extracellular]
   Genes: SLCO1A2

393. Resistance-Nodulation-Cell Division (RND) TCDB:2.A.60.1.14
   S-Glutathionyl-Ethacrynic-Acid [cytoplasm] + Cholate [extracellular] + Bicarbonate [cytoplasm] -> S-Glutathionyl-Ethacrynic-Acid [extracellular] + Cholate [cytoplasm] + Bicarbonate [extracellular]
   Genes: SLCO1A2

394. Resistance-Nodulation-Cell Division (RND) TCDB:2.A.60.1.14
   S-Glutathionyl-Ethacrynic-Acid [extracellular] + Bicarbonate [extracellular] + Serotonin [cytoplasm] -> S-Glutathionyl-Ethacrynic-Acid [cytoplasm] + Bicarbonate [cytoplasm] + Serotonin [extracellular]
   Genes: SLCO1A2

395. Resistance-Nodulation-Cell Division (RND) TCDB:2.A.60.1.14
   S-Glutathionyl-Ethacrynic-Acid [cytoplasm] + Glycocholate [extracellular] + Bicarbonate [cytoplasm] -> S-Glutathionyl-Ethacrynic-Acid [extracellular] + Glycocholate [cytoplasm] + Bicarbonate [extracellular]
   Genes: SLCO1A2

396. Resistance-Nodulation-Cell Division (RND) TCDB:2.A.60.1.14
   S-Glutathionyl-Ethacrynic-Acid [extracellular] + Acetylcholine [cytoplasm] + Bicarbonate [extracellular] -> S-Glutathionyl-Ethacrynic-Acid [cytoplasm] + Acetylcholine [extracellular] + Bicarbonate [cytoplasm]
   Genes: SLCO1A2

397. Resistance-Nodulation-Cell Division (RND) TCDB:2.A.60.1.14
   S-Glutathionyl-Ethacrynic-Acid [cytoplasm] + Bicarbonate [cytoplasm] + Taurocholic acid [extracellular] -> S-Glutathionyl-Ethacrynic-Acid [extracellular] + Bicarbonate [extracellular] + Taurocholic acid [cytoplasm]
   Genes: SLCO1A2

398. Resistance-Nodulation-Cell Division (RND) TCDB:2.A.60.1.14
   S-Glutathionyl-Ethacrynic-Acid [extracellular] + Dopamine [cytoplasm] + Bicarbonate [extracellular] -> S-Glutathionyl-Ethacrynic-Acid [cytoplasm] + Dopamine [extracellular] + Bicarbonate [cytoplasm]
   Genes: SLCO1A2

399. Resistance-Nodulation-Cell Division (RND) TCDB:2.A.60.1.14
   S-Glutathionyl-Ethacrynic-Acid [cytoplasm] + Bicarbonate [cytoplasm] + Taurochenodeoxycholate [extracellular] -> S-Glutathionyl-Ethacrynic-Acid [extracellular] + Bicarbonate [extracellular] + Taurochenodeoxycholate [cytoplasm]
   Genes: SLCO1A2

400. Bilirubin transport via bicarbonate countertransport
   Bilirubin [extracellular] + Bicarbonate [cytoplasm] <-> Bilirubin [cytoplasm] + Bicarbonate [extracellular]
   Genes: SLCO1B1